De Novo Triacylglycerol Biosynthesis TG(18:1(9Z)/18:1(9Z)/18:3(6Z,9Z,12Z)) (SMP0086121, PW087140)

Organism: Caenorhabditis elegans
Category: Metabolic

Reactions
1. NADH + Dihydroxyacetone phosphate + Hydrogen Ion => NAD + Glycerol 3-phosphate; catalysed by Glycerol-3-phosphate dehydrogenase [NAD(+)], cytoplasmic (gpdh-2)
2. Oleoyl-CoA + Glycerol 3-phosphate => Coenzyme A + LPA(18:1(9Z)/0:0); catalysed by Probable glycerol-3-phosphate acyltransferase, mitochondrial (acl-6)
3. Transport: LPA(18:1(9Z)/0:0) [Mitochondrial Outer Membrane] => LPA(18:1(9Z)/0:0) [Endoplasmic Reticulum Membrane]
4. LPA(18:1(9Z)/0:0) + Oleoyl-CoA => Coenzyme A + PA(18:1(9Z)/18:1(9Z)); catalysed by Putative 1-acyl-sn-glycerol-3-phosphate acyltransferase acl-1 (acl-1)
5. Water + PA(18:1(9Z)/18:1(9Z)) => DG(18:1(9Z)/18:1(9Z)/0:0) + Phosphate; catalysed by LiPIN (Mammalian lipodystrophy associated) homolog (lpin-1)
6. DG(18:1(9Z)/18:1(9Z)/0:0) + gamma-Linolenoyl-CoA => Coenzyme A + TG(18:1(9Z)/18:1(9Z)/18:3(6Z,9Z,12Z))[iso6]; catalysed by O-acyltransferase (mboa-2)

Linked pathways
Glycolysis via Dihydroxyacetone phosphate

Proteins
Probable glycerol-3-phosphate dehydrogenase 2 (gpdh-2, P34517); O-acyltransferase (mboa-2, Q9NCE1); LiPIN (Mammalian lipodystrophy associated) homolog (lpin-1, Q9XXT5); Putative 1-acyl-sn-glycerol-3-phosphate acyltransferase acl-1 (acl-1, Q93841); Probable glycerol-3-phosphate acyltransferase, mitochondrial (acl-6, Q22949)

Metabolites
Coenzyme A; DG(18:1(9Z)/18:1(9Z)/0:0); Dihydroxyacetone phosphate; Glycerol 3-phosphate; Hydrogen Ion; LPA(18:1(9Z)/0:0); NAD; NADH; Oleoyl-CoA; PA(18:1(9Z)/18:1(9Z)); Phosphate; TG(18:1(9Z)/18:1(9Z)/18:3(6Z,9Z,12Z))[iso6]; Water; gamma-Linolenoyl-CoA

Description
A triglyceride (TG, triacylglycerol, TAG, or triacylglyceride) is an ester derived from glycerol and three fatty acids. Triglycerides are the main constituents of body fat in humans and other animals, as well as vegetable fat (Wikipedia). De novo biosynthesis of triglycerides is also known as the phosphatidic acid pathway. All membrane-localized enzymes are coloured dark green in the image. First, dihydroxyacetone phosphate (or glycerone phosphate) from glycolysis is used by the cytoplasmic enzyme glycerol-3-phosphate dehydrogenase [NAD(+)] to synthesize sn-glycerol 3-phosphate. Second, the mitochondrial outer membrane enzyme glycerol-3-phosphate acyltransferase esterifies an acyl-group to the sn-1 position of sn-glycerol 3-phosphate to form 1-acyl-sn-glycerol 3-phosphate (lysophosphatidic acid or LPA). The next three steps are localized to the endoplasmic reticulum membrane. The enzyme 1-acyl-sn-glycerol-3-phosphate acyltransferase converts LPA into phosphatidic acid (1,2-diacyl-sn-glycerol 3-phosphate) by esterifying an acyl-group to the sn-2 position of the glycerol backbone. Next, phosphatidate phosphatase catalyzes the conversion of phosphatidic acid into diacylglycerol. Last, the enzyme diacylglycerol O-acyltransferase synthesizes triacylglycerol from diacylglycerol and a fatty acyl-CoA.